One subsystem of BiGGr 316407_41, a genome-scale metabolic model of Escherichia coli str. K-12 substr. W3110 (genome 316407.41): 268 reactions and 9 genes (part 1 of 2).
The model file names no subsystems; reactions are grouped by the subsystem or pathway that their identifiers have in BiGG, VMH, KEGG or MetaCyc, so a group may be only a fragment of its pathway.

1. meso-2,6-Diaminoheptanedioate transport via diffusion (extracellular to periplasm)
   meso-2,6-diaminopimelic acid dizwitterion [extracellular space] <-> meso-2,6-diaminopimelic acid dizwitterion [periplasm]
   Genes: IHCJIIMH_00237 or IHCJIIMH_00837 or IHCJIIMH_01298 or IHCJIIMH_02142

2. 3-hydroxycinnamic acid transport via diffusion (extracellular to periplasm)
   trans-3-coumarate [extracellular space] <-> trans-3-coumarate [periplasm]
   Genes: IHCJIIMH_00237 or IHCJIIMH_00837 or IHCJIIMH_01298 or IHCJIIMH_02142

3. 3-(3-hydroxyphenyl)propionate transport via diffusion (extracellular to periplasm)
   3-(3-hydroxyphenyl)propanoate [extracellular space] <-> 3-(3-hydroxyphenyl)propanoate [periplasm]
   Genes: IHCJIIMH_00837 or IHCJIIMH_01298 or IHCJIIMH_02142 or IHCJIIMH_00237

4. Acetate transport via diffusion (extracellular to periplasm)
   acetate [extracellular space] <-> acetate [periplasm]
   Genes: IHCJIIMH_00237 or IHCJIIMH_00837 or IHCJIIMH_01298 or IHCJIIMH_02142

5. acetaldehyde transport via diffusion (extracellular to periplasm)
   acetaldehyde [extracellular space] <-> acetaldehyde [periplasm]
   Genes: IHCJIIMH_00237 or IHCJIIMH_00837 or IHCJIIMH_01298 or IHCJIIMH_02142

6. N-acetyl-D-mannosamine transport via diffusion (extracellular to periplasm)
   N-acetyl-D-mannosamine [extracellular space] <-> N-acetyl-D-mannosamine [periplasm]
   Genes: IHCJIIMH_02142 or IHCJIIMH_00237 or IHCJIIMH_00837 or IHCJIIMH_01298

7. L-glutamate transport via diffusion (extracellular to periplasm)
   L-glutamate(1-) [extracellular space] <-> L-glutamate(1-) [periplasm]
   Genes: IHCJIIMH_00237 or IHCJIIMH_00837 or IHCJIIMH_01298 or IHCJIIMH_02142

8. Glycine transport via diffusion (extracellular to periplasm)
   glycine [extracellular space] <-> glycine [periplasm]
   Genes: IHCJIIMH_00237 or IHCJIIMH_00837 or IHCJIIMH_01298 or IHCJIIMH_02142

9. Glyceraldehyde transport via diffusion (extracellular to periplasm)
   D-glyceraldehyde [extracellular space] <-> D-glyceraldehyde [periplasm]
   Genes: IHCJIIMH_00237 or IHCJIIMH_00837 or IHCJIIMH_01298 or IHCJIIMH_02142

10. Glycine betaine transport via diffusion (extracellular to periplasm)
   glycine betaine [extracellular space] <-> glycine betaine [periplasm]
   Genes: IHCJIIMH_00237 or IHCJIIMH_00837 or IHCJIIMH_01298 or IHCJIIMH_02142

11. glycerol transport via diffusion (extracellular to periplasm)
   glycerol [extracellular space] <-> glycerol [periplasm]
   Genes: IHCJIIMH_00237 or IHCJIIMH_00837 or IHCJIIMH_01298 or IHCJIIMH_02142

12. Glycerol-3-phosphate transport via diffusion (extracellular to periplasm)
   sn-glycerol 3-phosphate(2-) [extracellular space] <-> sn-glycerol 3-phosphate(2-) [periplasm]
   Genes: IHCJIIMH_00237 or IHCJIIMH_00837 or IHCJIIMH_01298 or IHCJIIMH_02142

13. glycolate transport via diffusion (extracellular to periplasm)
   glycolate [extracellular space] <-> glycolate [periplasm]
   Genes: IHCJIIMH_00237 or IHCJIIMH_00837 or IHCJIIMH_01298 or IHCJIIMH_02142

14. GTP transport via diffusion (extracellular to periplasm)
   GTP(4-) [extracellular space] <-> GTP(4-) [periplasm]
   Genes: IHCJIIMH_01298 or IHCJIIMH_02142 or IHCJIIMH_00237 or IHCJIIMH_00837

15. proton transport via diffusion (extracellular to periplasm)
   hydron [extracellular space] <-> hydron [periplasm]
   Genes: IHCJIIMH_00237 or IHCJIIMH_00837 or IHCJIIMH_01298 or IHCJIIMH_02142

16. hydrogen transport via diffusion (extracellular to periplasm)
   dihydrogen [extracellular space] <-> dihydrogen [periplasm]
   Genes: IHCJIIMH_00237 or IHCJIIMH_00837 or IHCJIIMH_01298 or IHCJIIMH_02142

17. H2O transport via diffusion (extracellular to periplasm)
   H2O [extracellular space] <-> H2O [periplasm]
   Genes: IHCJIIMH_03316 or IHCJIIMH_01269 or IHCJIIMH_00865 or IHCJIIMH_02142 or IHCJIIMH_00237 or IHCJIIMH_01298 or IHCJIIMH_00837

18. 1,5-Diaminopentane transport via diffusion (extracellular to periplasm)
   cadaverine(2+) [extracellular space] <-> cadaverine(2+) [periplasm]
   Genes: IHCJIIMH_00237 or IHCJIIMH_00837 or IHCJIIMH_01298 or IHCJIIMH_02142

19. (S)-Propane-1,2-diol transport via diffusion (extracellular to periplasm)
   (S)-propane-1,2-diol [extracellular space] <-> (S)-propane-1,2-diol [periplasm]
   Genes: IHCJIIMH_00237 or IHCJIIMH_00837 or IHCJIIMH_01298 or IHCJIIMH_02142

20. 2-dehydro-3-deoxy-D-gluconate transport via diffusion (extracellular to periplasm)
   2-dehydro-3-deoxy-D-gluconate [extracellular space] <-> 2-dehydro-3-deoxy-D-gluconate [periplasm]
   Genes: IHCJIIMH_00237 or IHCJIIMH_00837 or IHCJIIMH_01298 or IHCJIIMH_02142

21. D-galacturonate transport via diffusion (extracellular to periplasm)
   aldehydo-D-galacturonate [extracellular space] <-> aldehydo-D-galacturonate [periplasm]
   Genes: IHCJIIMH_00237 or IHCJIIMH_00837 or IHCJIIMH_01298 or IHCJIIMH_02142

22. D-galactose transport via diffusion (extracellular to periplasm)
   alpha-D-galactose [extracellular space] <-> alpha-D-galactose [periplasm]
   Genes: IHCJIIMH_00237 or IHCJIIMH_00837 or IHCJIIMH_01298 or IHCJIIMH_02142

23. D-galactarte transport via diffusion (extracellular to periplasm)
   galactarate(2-) [extracellular space] <-> galactarate(2-) [periplasm]
   Genes: IHCJIIMH_00237 or IHCJIIMH_00837 or IHCJIIMH_01298 or IHCJIIMH_02142

24. D-galactonate transport via diffusion (extracellular to periplasm)
   D-galactonate [extracellular space] <-> D-galactonate [periplasm]
   Genes: IHCJIIMH_00237 or IHCJIIMH_00837 or IHCJIIMH_01298 or IHCJIIMH_02142

25. Galactitol transport via diffusion (extracellular to periplasm)
   galactitol [extracellular space] <-> galactitol [periplasm]
   Genes: IHCJIIMH_00237 or IHCJIIMH_00837 or IHCJIIMH_01298 or IHCJIIMH_02142

26. D-glucosamine transport via diffusion (extracellular to periplasm)
   2-ammonio-2-deoxy-D-glucopyranose [extracellular space] <-> 2-ammonio-2-deoxy-D-glucopyranose [periplasm]
   Genes: IHCJIIMH_00237 or IHCJIIMH_00837 or IHCJIIMH_01298 or IHCJIIMH_02142

27. gamma-butyrobetaine transport via diffusion (extracellular to periplasm)
   4-(trimethylammonio)butanoate [extracellular space] <-> 4-(trimethylammonio)butanoate [periplasm]
   Genes: IHCJIIMH_00237 or IHCJIIMH_00837 or IHCJIIMH_01298 or IHCJIIMH_02142

28. Indole transport via diffusion (extracellular to periplasm)
   3H-indole [extracellular space] <-> 3H-indole [periplasm]
   Genes: IHCJIIMH_00237 or IHCJIIMH_00837 or IHCJIIMH_01298 or IHCJIIMH_02142

29. L-lactate transport via diffusion (extracellular to periplasm)
   (S)-lactate [extracellular space] <-> (S)-lactate [periplasm]
   Genes: IHCJIIMH_00837 or IHCJIIMH_01298 or IHCJIIMH_02142 or IHCJIIMH_00237

30. L-histidine transport via diffusion (extracellular to periplasm)
   L-histidine zwitterion [extracellular space] <-> L-histidine zwitterion [periplasm]
   Genes: IHCJIIMH_00237 or IHCJIIMH_00837 or IHCJIIMH_01298 or IHCJIIMH_02142

31. Hexanoate transport via diffusion (extracellular to periplasm)
   hexanoate [extracellular space] <-> hexanoate [periplasm]
   Genes: IHCJIIMH_00237 or IHCJIIMH_00837 or IHCJIIMH_01298 or IHCJIIMH_02142

32. Hypoxanthine transport via diffusion (extracellular to periplasm)
   hypoxanthine [extracellular space] <-> hypoxanthine [periplasm]
   Genes: IHCJIIMH_02142 or IHCJIIMH_00237 or IHCJIIMH_00837 or IHCJIIMH_01298

33. L-idonate transport via diffusion (extracellular to periplasm)
   L-idonate [extracellular space] <-> L-idonate [periplasm]
   Genes: IHCJIIMH_00237 or IHCJIIMH_00837 or IHCJIIMH_01298 or IHCJIIMH_02142

34. L-isoleucine transport via diffusion (extracellular to periplasm)
   L-isoleucine zwitterion [extracellular space] <-> L-isoleucine zwitterion [periplasm]
   Genes: IHCJIIMH_00237 or IHCJIIMH_00837 or IHCJIIMH_01298 or IHCJIIMH_02142

35. inositol transport via diffusion (extracellular to periplasm)
   myo-inositol [extracellular space] <-> myo-inositol [periplasm]
   Genes: IHCJIIMH_00237 or IHCJIIMH_00837 or IHCJIIMH_01298 or IHCJIIMH_02142

36. potassium transport via diffusion (extracellular to periplasm)
   potassium(1+) [extracellular space] <-> potassium(1+) [periplasm]
   Genes: IHCJIIMH_00237 or IHCJIIMH_00837 or IHCJIIMH_01298 or IHCJIIMH_02142

37. D-glucarate transport via diffusion (extracellular to periplasm)
   D-glucarate(2-) [extracellular space] <-> D-glucarate(2-) [periplasm]
   Genes: IHCJIIMH_00237 or IHCJIIMH_00837 or IHCJIIMH_01298 or IHCJIIMH_02142

38. D-gluconate transport via diffusion (extracellular to periplasm)
   D-gluconate [extracellular space] <-> D-gluconate [periplasm]
   Genes: IHCJIIMH_00237 or IHCJIIMH_00837 or IHCJIIMH_01298 or IHCJIIMH_02142

39. D-glucuronat transport via diffusion (extracellular to periplasm)
   D-glucopyranuronate [extracellular space] <-> D-glucopyranuronate [periplasm]
   Genes: IHCJIIMH_00237 or IHCJIIMH_00837 or IHCJIIMH_01298 or IHCJIIMH_02142

40. L-glutamine transport via diffusion (extracellular to periplasm)
   L-glutamine [extracellular space] <-> L-glutamine [periplasm]
   Genes: IHCJIIMH_00837 or IHCJIIMH_01298 or IHCJIIMH_02142 or IHCJIIMH_00237

41. oxygen transport via diffusion (extracellular to periplasm)
   dioxygen [extracellular space] <-> dioxygen [periplasm]
   Genes: IHCJIIMH_00237 or IHCJIIMH_00837 or IHCJIIMH_01298 or IHCJIIMH_02142

42. Octanoate transport via diffusion (extracellular to periplasm)
   octanoate [extracellular space] <-> octanoate [periplasm]
   Genes: IHCJIIMH_00237 or IHCJIIMH_00837 or IHCJIIMH_01298 or IHCJIIMH_02142

43. D-lactate transport via diffusion (extracellular to periplasm)
   (R)-lactate [extracellular space] <-> (R)-lactate [periplasm]
   Genes: IHCJIIMH_00237 or IHCJIIMH_00837 or IHCJIIMH_01298 or IHCJIIMH_02142

44. ornithine transport via diffusion (extracellular to periplasm)
   L-ornithinium(1+) [extracellular space] <-> L-ornithinium(1+) [periplasm]
   Genes: IHCJIIMH_00237 or IHCJIIMH_00837 or IHCJIIMH_01298 or IHCJIIMH_02142

45. fructoselysine transporter via diffusion (extracellular)
   fructosyllysine(1+) [extracellular space] <-> fructosyllysine(1+) [periplasm]
   Genes: IHCJIIMH_00237 or IHCJIIMH_00837 or IHCJIIMH_01298 or IHCJIIMH_02142

46. glucose transport via diffusion (extracellular to periplasm)
   D-glucopyranose [extracellular space] -> D-glucopyranose [periplasm]
   Genes: IHCJIIMH_03955

47. L-aspartate transport via diffusion (extracellular to periplasm)
   L-aspartate(1-) [extracellular space] <-> L-aspartate(1-) [periplasm]
   Genes: IHCJIIMH_00237 or IHCJIIMH_00837 or IHCJIIMH_01298 or IHCJIIMH_02142

48. L-phenylalanine transport via diffusion (extracellular to periplasm)
   L-phenylalanine zwitterion [extracellular space] <-> L-phenylalanine zwitterion [periplasm]
   Genes: IHCJIIMH_00237 or IHCJIIMH_00837 or IHCJIIMH_01298 or IHCJIIMH_02142

49. phosphate transport via diffusion (extracellular to periplasm)
   phosphate [extracellular space] <-> phosphate [periplasm]
   Genes: IHCJIIMH_00237 or IHCJIIMH_00837 or IHCJIIMH_01298 or IHCJIIMH_02142

50. L-rhamnose transport via diffusion (extracellular to periplasm)
   L-rhamnopyranose [extracellular space] <-> L-rhamnopyranose [periplasm]
   Genes: IHCJIIMH_00237 or IHCJIIMH_02142 or IHCJIIMH_00837 or IHCJIIMH_01298

51. Lactose transport via diffusion (extracellular to periplasm)
   lactose [extracellular space] <-> lactose [periplasm]
   Genes: IHCJIIMH_00237 or IHCJIIMH_00837 or IHCJIIMH_01298 or IHCJIIMH_02142

52. L-leucine transport via diffusion (extracellular to periplasm)
   L-leucine zwitterion [extracellular space] <-> L-leucine zwitterion [periplasm]
   Genes: IHCJIIMH_00237 or IHCJIIMH_00837 or IHCJIIMH_01298 or IHCJIIMH_02142

53. L-lysine transport via diffusion (extracellular to periplasm)
   L-lysinium(1+) [extracellular space] <-> L-lysinium(1+) [periplasm]
   Genes: IHCJIIMH_00237 or IHCJIIMH_00837 or IHCJIIMH_01298 or IHCJIIMH_02142

54. L-Lyxose transport via diffusion (extracellular to periplasm)
   L-lyxopyranose [extracellular space] <-> L-lyxopyranose [periplasm]
   Genes: IHCJIIMH_00237 or IHCJIIMH_00837 or IHCJIIMH_01298 or IHCJIIMH_02142

55. D-mannose transport via diffusion (extracellular to periplasm)
   D-mannopyranose [extracellular space] <-> D-mannopyranose [periplasm]
   Genes: IHCJIIMH_00237 or IHCJIIMH_00837 or IHCJIIMH_01298 or IHCJIIMH_02142

56. Mannose 6-phosphate transport via diffusion (extracellular to periplasm)
   alpha-D-mannose 6-phosphate(2-) [extracellular space] <-> alpha-D-mannose 6-phosphate(2-) [periplasm]
   Genes: IHCJIIMH_02142 or IHCJIIMH_00237 or IHCJIIMH_00837 or IHCJIIMH_01298

57. melibiose transport via diffusion (extracellular to periplasm)
   melibiose [extracellular space] <-> melibiose [periplasm]
   Genes: IHCJIIMH_00237 or IHCJIIMH_00837 or IHCJIIMH_01298 or IHCJIIMH_02142

58. Dimethyl sulfoxide transport via diffusion (extracellular to periplasm)
   dimethyl sulfoxide [extracellular space] <-> dimethyl sulfoxide [periplasm]
   Genes: IHCJIIMH_00237 or IHCJIIMH_00837 or IHCJIIMH_01298 or IHCJIIMH_02142

59. D-fructose transport via diffusion (extracellular to periplasm)
   beta-D-fructofuranose [extracellular space] <-> beta-D-fructofuranose [periplasm]
   Genes: IHCJIIMH_00237 or IHCJIIMH_00837 or IHCJIIMH_01298 or IHCJIIMH_02142

60. L-fucose transport via diffusion (extracellular to periplasm)
   alpha-L-fucose [extracellular space] <-> alpha-L-fucose [periplasm]
   Genes: IHCJIIMH_00237 or IHCJIIMH_00837 or IHCJIIMH_01298 or IHCJIIMH_02142

61. Fumarate transport via diffusion (extracellular to periplasm)
   fumarate(2-) [extracellular space] <-> fumarate(2-) [periplasm]
   Genes: IHCJIIMH_00237 or IHCJIIMH_00837 or IHCJIIMH_01298 or IHCJIIMH_02142

62. iron (II) transport via diffusion (extracellular to periplasm)
   iron(2+) [extracellular space] <-> iron(2+) [periplasm]
   Genes: IHCJIIMH_01298 or IHCJIIMH_02142 or IHCJIIMH_00237 or IHCJIIMH_00837

63. NMN transport via diffusion (extracellular to periplasm)
   NMN(-) [extracellular space] <-> NMN(-) [periplasm]
   Genes: IHCJIIMH_00237 or IHCJIIMH_00837 or IHCJIIMH_01298 or IHCJIIMH_02142

64. nitrite transport via diffusion (extracellular to periplasm)
   nitrite [extracellular space] <-> nitrite [periplasm]
   Genes: IHCJIIMH_00237 or IHCJIIMH_00837 or IHCJIIMH_01298 or IHCJIIMH_02142

65. 23cAMP transport via diffusion (extracellular to periplasm)
   2',3'-cyclic AMP(1-) [extracellular space] <-> 2',3'-cyclic AMP(1-) [periplasm]
   Genes: IHCJIIMH_00237 or IHCJIIMH_00837 or IHCJIIMH_01298 or IHCJIIMH_02142

66. 23cCMP transport via diffusion (extracellular to periplasm)
   2',3'-cyclic CMP(1-) [extracellular space] <-> 2',3'-cyclic CMP(1-) [periplasm]
   Genes: IHCJIIMH_00237 or IHCJIIMH_00837 or IHCJIIMH_01298 or IHCJIIMH_02142

67. 23cUMP transport via diffusion (extracellular to periplasm)
   2',3'-cyclic UMP(1-) [extracellular space] <-> 2',3'-cyclic UMP(1-) [periplasm]
   Genes: IHCJIIMH_00237 or IHCJIIMH_00837 or IHCJIIMH_01298 or IHCJIIMH_02142

68. 23cGMP transport via diffusion (extracellular to periplasm)
   2',3'-cyclic GMP(1-) [extracellular space] <-> 2',3'-cyclic GMP(1-) [periplasm]
   Genes: IHCJIIMH_00237 or IHCJIIMH_00837 or IHCJIIMH_01298 or IHCJIIMH_02142

69. 3AMP transport via diffusion (extracellular to periplasm)
   3'-AMP(2-) [extracellular space] <-> 3'-AMP(2-) [periplasm]
   Genes: IHCJIIMH_00237 or IHCJIIMH_00837 or IHCJIIMH_01298 or IHCJIIMH_02142

70. 3CMP transport via diffusion (extracellular to periplasm)
   3'-CMP(2-) [extracellular space] <-> 3'-CMP(2-) [periplasm]
   Genes: IHCJIIMH_00237 or IHCJIIMH_00837 or IHCJIIMH_01298 or IHCJIIMH_02142

71. GDP transport via diffusion (extracellular to periplasm)
   GDP(3-) [extracellular space] <-> GDP(3-) [periplasm]
   Genes: IHCJIIMH_00837 or IHCJIIMH_01298 or IHCJIIMH_02142 or IHCJIIMH_00237

72. Trimethylamine transport via diffusion (extracellular to periplasm)
   trimethylammonium [extracellular space] <-> trimethylammonium [periplasm]
   Genes: IHCJIIMH_00237 or IHCJIIMH_00837 or IHCJIIMH_01298 or IHCJIIMH_02142

73. Trimethylamine N-oxide transport via diffusion (extracellular to periplasm)
   trimethylamine N-oxide [extracellular space] <-> trimethylamine N-oxide [periplasm]
   Genes: IHCJIIMH_00237 or IHCJIIMH_00837 or IHCJIIMH_01298 or IHCJIIMH_02142

74. trehalose transport via diffusion (extracellular to periplasm)
   alpha,alpha-trehalose [extracellular space] <-> alpha,alpha-trehalose [periplasm]
   Genes: IHCJIIMH_00237 or IHCJIIMH_00837 or IHCJIIMH_01298 or IHCJIIMH_02142

75. L-tryptophan transport via diffusion (extracellular to periplasm)
   L-tryptophan zwitterion [extracellular space] <-> L-tryptophan zwitterion [periplasm]
   Genes: IHCJIIMH_00237 or IHCJIIMH_00837 or IHCJIIMH_01298 or IHCJIIMH_02142

76. Pantothenate transport via diffusion (extracellular to periplasm)
   (R)-pantothenate [extracellular space] <-> (R)-pantothenate [periplasm]
   Genes: IHCJIIMH_00237 or IHCJIIMH_00837 or IHCJIIMH_01298 or IHCJIIMH_02142

77. L-tyrosine transport via diffusion (extracellular to periplasm)
   L-tyrosine [extracellular space] <-> L-tyrosine [periplasm]
   Genes: IHCJIIMH_00237 or IHCJIIMH_00837 or IHCJIIMH_01298 or IHCJIIMH_02142

78. uracil transport via diffusion (extracellular to periplasm)
   uracil [extracellular space] <-> uracil [periplasm]
   Genes: IHCJIIMH_00237 or IHCJIIMH_00837 or IHCJIIMH_01298 or IHCJIIMH_02142

79. Urea transport via diffusion (extracellular to periplasm)
   carbamimidic acid [extracellular space] <-> carbamimidic acid [periplasm]
   Genes: IHCJIIMH_00237 or IHCJIIMH_00837 or IHCJIIMH_01298 or IHCJIIMH_02142

80. ethanesulfonate transport via diffusion (extracellular to periplasm)
   ethanesulfonate [extracellular space] <-> ethanesulfonate [periplasm]
   Genes: IHCJIIMH_00237 or IHCJIIMH_00837 or IHCJIIMH_01298 or IHCJIIMH_02142

81. butanesulfonate transport via diffusion (extracellular to periplasm)
   butane-1-sulfonate [extracellular space] <-> butane-1-sulfonate [periplasm]
   Genes: IHCJIIMH_00237 or IHCJIIMH_00837 or IHCJIIMH_01298 or IHCJIIMH_02142

82. lipoate transport via diffusion (extracellular to periplasm)
   (R)-lipoic acid [extracellular space] <-> (R)-lipoic acid [periplasm]
   Genes: IHCJIIMH_01298 or IHCJIIMH_02142 or IHCJIIMH_00837 or IHCJIIMH_00237

83. L-valine transport via diffusion (extracellular to periplasm)
   L-valine zwitterion [extracellular space] <-> L-valine zwitterion [periplasm]
   Genes: IHCJIIMH_00237 or IHCJIIMH_00837 or IHCJIIMH_01298 or IHCJIIMH_02142

84. xanthine transport via diffusion (extracellular to periplasm)
   7H-xanthine [extracellular space] <-> 7H-xanthine [periplasm]
   Genes: IHCJIIMH_00237 or IHCJIIMH_00837 or IHCJIIMH_01298 or IHCJIIMH_02142

85. D-xylose transport via diffusion (extracellular to periplasm)
   D-xylopyranose [extracellular space] <-> D-xylopyranose [periplasm]
   Genes: IHCJIIMH_00237 or IHCJIIMH_00837 or IHCJIIMH_01298 or IHCJIIMH_02142

86. 3-phenylpropionate transport via diffusion (extracellular to periplasm)
   3-phenylpropionate [extracellular space] <-> 3-phenylpropionate [periplasm]
   Genes: IHCJIIMH_00237 or IHCJIIMH_00837 or IHCJIIMH_01298 or IHCJIIMH_02142

87. 4-aminobutyrate transport via diffusion (extracellular to periplasm)
   gamma-aminobutyric acid [extracellular space] <-> gamma-aminobutyric acid [periplasm]
   Genes: IHCJIIMH_00237 or IHCJIIMH_00837 or IHCJIIMH_01298 or IHCJIIMH_02142

88. Phosphonate transport via diffusion (extracellular to periplasm)
   hydrogenphosphite [extracellular space] <-> hydrogenphosphite [periplasm]
   Genes: IHCJIIMH_00237 or IHCJIIMH_00837 or IHCJIIMH_01298 or IHCJIIMH_02142

89. beta D-galactose transport via diffusion (extracellular to periplasm)
   beta-D-galactose [extracellular space] <-> beta-D-galactose [periplasm]
   Genes: IHCJIIMH_02142 or IHCJIIMH_00237 or IHCJIIMH_00837 or IHCJIIMH_01298

90. putrescine transport via diffusion (extracellular to periplasm)
   1,4-butanediammonium [extracellular space] <-> 1,4-butanediammonium [periplasm]
   Genes: IHCJIIMH_00237 or IHCJIIMH_00837 or IHCJIIMH_01298 or IHCJIIMH_02142

91. pyruvate transport via diffusion (extracellular to periplasm)
   pyruvate [extracellular space] <-> pyruvate [periplasm]
   Genes: IHCJIIMH_00237 or IHCJIIMH_00837 or IHCJIIMH_01298 or IHCJIIMH_02142

92. sulfoaceate transport via diffusion (extracellular to periplasm)
   sulfonatoacetate [extracellular space] <-> sulfonatoacetate [periplasm]
   Genes: IHCJIIMH_01298 or IHCJIIMH_02142 or IHCJIIMH_00237 or IHCJIIMH_00837

93. D-serine transport via diffusion (extracellular to periplasm)
   D-serine [extracellular space] <-> D-serine [periplasm]
   Genes: IHCJIIMH_00237 or IHCJIIMH_00837 or IHCJIIMH_01298 or IHCJIIMH_02142

94. L-serine transport via diffusion (extracellular to periplasm)
   L-serine [extracellular space] <-> L-serine [periplasm]
   Genes: IHCJIIMH_00237 or IHCJIIMH_00837 or IHCJIIMH_01298 or IHCJIIMH_02142

95. nitric oxide transport via diffusion (extracellular to periplasm)
   nitric oxide [extracellular space] <-> nitric oxide [periplasm]
   Genes: IHCJIIMH_00237 or IHCJIIMH_00837 or IHCJIIMH_01298 or IHCJIIMH_02142

96. nitrious oxide transport via diffusion (extracellular to periplasm)
   dinitrogen oxide [extracellular space] <-> dinitrogen oxide [periplasm]
   Genes: IHCJIIMH_00237 or IHCJIIMH_00837 or IHCJIIMH_01298 or IHCJIIMH_02142

97. phenethylamine transport via diffusion (extracellular to periplasm)
   2-phenylethanaminium [extracellular space] <-> 2-phenylethanaminium [periplasm]
   Genes: IHCJIIMH_00237 or IHCJIIMH_00837 or IHCJIIMH_01298 or IHCJIIMH_02142

98. phenethylacetaldehyde transport via diffusion (extracellular to periplasm)
   phenylacetaldehyde [extracellular space] <-> phenylacetaldehyde [periplasm]
   Genes: IHCJIIMH_00237 or IHCJIIMH_00837 or IHCJIIMH_01298 or IHCJIIMH_02142

99. N-acetyl-D-galactosamine 1-phosphate transport via diffusion (extracellular to periplasm)
   N-acetyl-alpha-D-galactosamine 1-phosphate(2-) [extracellular space] <-> N-acetyl-alpha-D-galactosamine 1-phosphate(2-) [periplasm]
   Genes: IHCJIIMH_00237 or IHCJIIMH_00837 or IHCJIIMH_01298 or IHCJIIMH_02142

100. N-acetyl-D-galactosamine transport via diffusion (extracellular to periplasm)
   N-acetyl-alpha-D-galactosamine [extracellular space] <-> N-acetyl-alpha-D-galactosamine [periplasm]
   Genes: IHCJIIMH_00237 or IHCJIIMH_00837 or IHCJIIMH_01298 or IHCJIIMH_02142

101. D-glucuronate 1-phosphate transport via diffusion (extracellular to periplasm)
   1-phosphonato-alpha-D-glucuronate(3-) [extracellular space] <-> 1-phosphonato-alpha-D-glucuronate(3-) [periplasm]
   Genes: IHCJIIMH_00237 or IHCJIIMH_00837 or IHCJIIMH_01298 or IHCJIIMH_02142

102. UDP-D-glucuronate transport via diffusion (extracellular to periplasm)
   UDP-alpha-D-glucuronate(3-) [extracellular space] <-> UDP-alpha-D-glucuronate(3-) [periplasm]
   Genes: IHCJIIMH_00237 or IHCJIIMH_00837 or IHCJIIMH_01298 or IHCJIIMH_02142

103. isethionate transport via diffusion (extracellular to periplasm)
   isethionate [extracellular space] <-> isethionate [periplasm]
   Genes: IHCJIIMH_00237 or IHCJIIMH_00837 or IHCJIIMH_01298 or IHCJIIMH_02142

104. UDPglucose transport via diffusion (extracellular to periplasm)
   UDP-alpha-D-glucose(2-) [extracellular space] <-> UDP-alpha-D-glucose(2-) [periplasm]
   Genes: IHCJIIMH_00237 or IHCJIIMH_00837 or IHCJIIMH_01298 or IHCJIIMH_02142

105. UDPgalactose transport via diffusion (extracellular to periplasm)
   UDP-alpha-D-galactose(2-) [extracellular space] <-> UDP-alpha-D-galactose(2-) [periplasm]
   Genes: IHCJIIMH_00837 or IHCJIIMH_01298 or IHCJIIMH_02142 or IHCJIIMH_00237

106. N-acetyl-D-glucosamine 1-phosphate transport via diffusion (extracellular to periplasm)
   N-acetyl-alpha-D-glucosamine 1-phosphate(2-) [extracellular space] <-> N-acetyl-alpha-D-glucosamine 1-phosphate(2-) [periplasm]
   Genes: IHCJIIMH_00237 or IHCJIIMH_00837 or IHCJIIMH_01298 or IHCJIIMH_02142

107. UDP-N-acetyl-D-glucosamine transport via diffusion (extracellular to periplasm)
   UDP-N-acetyl-alpha-D-glucosamine(2-) [extracellular space] <-> UDP-N-acetyl-alpha-D-glucosamine(2-) [periplasm]
   Genes: IHCJIIMH_00237 or IHCJIIMH_00837 or IHCJIIMH_01298 or IHCJIIMH_02142

108. UDP-N-acetyl-D-galactosamine transport via diffusion (extracellular to periplasm)
   UDP-N-acetyl-alpha-D-galactosamine(2-) [extracellular space] <-> UDP-N-acetyl-alpha-D-galactosamine(2-) [periplasm]
   Genes: IHCJIIMH_00237 or IHCJIIMH_00837 or IHCJIIMH_01298 or IHCJIIMH_02142

109. Cyanide transport via diffusion (extracellular to periplasm)
   hydrogen cyanide [extracellular space] <-> hydrogen cyanide [periplasm]
   Genes: IHCJIIMH_00237 or IHCJIIMH_00837 or IHCJIIMH_01298 or IHCJIIMH_02142

110. sulfite transport via diffusion (extracellular to periplasm)
   sulfite [extracellular space] <-> sulfite [periplasm]
   Genes: IHCJIIMH_00237 or IHCJIIMH_00837 or IHCJIIMH_01298 or IHCJIIMH_02142

111. Thiocyanate transport via diffusion (extracellular to periplasm)
   thiocyanate [extracellular space] <-> thiocyanate [periplasm]
   Genes: IHCJIIMH_00237 or IHCJIIMH_00837 or IHCJIIMH_01298 or IHCJIIMH_02142

112. L-methionine S-oxide diffusion (extracellular)
   L-methionine (S)-S-oxide [extracellular space] <-> L-methionine (S)-S-oxide [periplasm]
   Genes: IHCJIIMH_00237 or IHCJIIMH_00837 or IHCJIIMH_01298 or IHCJIIMH_02142

113. L-methionine R-oxide diffusion (extracellular)
   L-methionine (R)-S-oxide [extracellular space] <-> L-methionine (R)-S-oxide [periplasm]
   Genes: IHCJIIMH_00237 or IHCJIIMH_00837 or IHCJIIMH_01298 or IHCJIIMH_02142

114. 3UMP transport via diffusion (extracellular to periplasm)
   3'-UMP(2-) [extracellular space] <-> 3'-UMP(2-) [periplasm]
   Genes: IHCJIIMH_00237 or IHCJIIMH_00837 or IHCJIIMH_01298 or IHCJIIMH_02142

115. methanesulfonate transport via diffusion (extracellular to periplasm)
   methanesulfonate [extracellular space] <-> methanesulfonate [periplasm]
   Genes: IHCJIIMH_00237 or IHCJIIMH_00837 or IHCJIIMH_01298 or IHCJIIMH_02142

116. 3GMP transport via diffusion (extracellular to periplasm)
   guanosine 3'-monophosphate(2-) [extracellular space] <-> guanosine 3'-monophosphate(2-) [periplasm]
   Genes: IHCJIIMH_00237 or IHCJIIMH_00837 or IHCJIIMH_01298 or IHCJIIMH_02142

117. sulfate transport via diffusion (extracellular to periplasm)
   sulfate [extracellular space] <-> sulfate [periplasm]
   Genes: IHCJIIMH_00237 or IHCJIIMH_00837 or IHCJIIMH_01298 or IHCJIIMH_02142

118. dopamine transport via diffusion (extracellular to periplasm)
   dopaminium(1+) [extracellular space] <-> dopaminium(1+) [periplasm]
   Genes: IHCJIIMH_00237 or IHCJIIMH_00837 or IHCJIIMH_01298 or IHCJIIMH_02142

119. 4-hydroxyphenylacetaldehyde transport via diffusion (extracellular to periplasm)
   (4-hydroxyphenyl)acetaldehyde [extracellular space] <-> (4-hydroxyphenyl)acetaldehyde [periplasm]
   Genes: IHCJIIMH_00237 or IHCJIIMH_00837 or IHCJIIMH_01298 or IHCJIIMH_02142

120. spermidine transport via diffusion (extracellular to periplasm)
   spermidine(3+) [extracellular space] <-> spermidine(3+) [periplasm]
   Genes: IHCJIIMH_02142 or IHCJIIMH_00237 or IHCJIIMH_00837 or IHCJIIMH_01298

121. ethanolamine transport via diffusion (extracellular)
   ethanolaminium(1+) [extracellular space] <-> ethanolaminium(1+) [periplasm]
   Genes: IHCJIIMH_00237 or IHCJIIMH_00837 or IHCJIIMH_01298 or IHCJIIMH_02142

122. glycerophosphserine transport via diffusion (extracellular to periplasm)
   sn-glycero-3-phosphoserine(1-) [extracellular space] <-> sn-glycero-3-phosphoserine(1-) [periplasm]
   Genes: IHCJIIMH_00237 or IHCJIIMH_00837 or IHCJIIMH_01298 or IHCJIIMH_02142

123. succinate transport via diffusion (extracellular to periplasm)
   succinate(2-) [extracellular space] <-> succinate(2-) [periplasm]
   Genes: IHCJIIMH_00237 or IHCJIIMH_00837 or IHCJIIMH_01298 or IHCJIIMH_02142

124. sucrose transport transport via diffusion (extracellular to periplasm)
   sucrose [extracellular space] <-> sucrose [periplasm]
   Genes: IHCJIIMH_00237 or IHCJIIMH_00837 or IHCJIIMH_01298 or IHCJIIMH_02142

125. Glycerol-2-phosphate transport via diffusion (extracellular to periplasm)
   glycerol 2-phosphate(2-) [extracellular space] <-> glycerol 2-phosphate(2-) [periplasm]
   Genes: IHCJIIMH_00237 or IHCJIIMH_00837 or IHCJIIMH_01298 or IHCJIIMH_02142

126. phospho-L-serine transport via diffusion (extracellular to periplasm)
   O-phosphonato-L-serine(2-) [extracellular space] <-> O-phosphonato-L-serine(2-) [periplasm]
   Genes: IHCJIIMH_00237 or IHCJIIMH_00837 or IHCJIIMH_01298 or IHCJIIMH_02142

127. Tartrate transport via diffusion (extracellular to periplasm)
   L-tartrate(2-) [extracellular space] <-> L-tartrate(2-) [periplasm]
   Genes: IHCJIIMH_00237 or IHCJIIMH_00837 or IHCJIIMH_01298 or IHCJIIMH_02142

128. Ribose 5-phosphate transport via diffusion (extracellular to periplasm)
   D-ribofuranose 5-phosphate(2-) [extracellular space] <-> D-ribofuranose 5-phosphate(2-) [periplasm]
   Genes: IHCJIIMH_00237 or IHCJIIMH_00837 or IHCJIIMH_01298 or IHCJIIMH_02142

129. phospho-L-threonine transport via diffusion (extracellular to periplasm)
   O-phosphonato-L-threonine(2-) [extracellular space] <-> O-phosphonato-L-threonine(2-) [periplasm]
   Genes: IHCJIIMH_00237 or IHCJIIMH_00837 or IHCJIIMH_01298 or IHCJIIMH_02142

130. phopho-L-tyrosine transport via diffusion (extracellular to periplasm)
   O(4)-phosphonatotyrosine(2-) [extracellular space] <-> O(4)-phosphonatotyrosine(2-) [periplasm]
   Genes: IHCJIIMH_00237 or IHCJIIMH_00837 or IHCJIIMH_01298 or IHCJIIMH_02142

131. taurine transport via diffusion (extracellular to periplasm)
   taurine [extracellular space] <-> taurine [periplasm]
   Genes: IHCJIIMH_00237 or IHCJIIMH_00837 or IHCJIIMH_01298 or IHCJIIMH_02142

132. L-threonine transport via diffusion (extracellular to periplasm)
   L-threonine zwitterion [extracellular space] <-> L-threonine zwitterion [periplasm]
   Genes: IHCJIIMH_00237 or IHCJIIMH_00837 or IHCJIIMH_01298 or IHCJIIMH_02142

133. thymidine transport via diffusion (extracellular to periplasm)
   thymidine [extracellular space] <-> thymidine [periplasm]
   Genes: IHCJIIMH_00237 or IHCJIIMH_00837 or IHCJIIMH_01298 or IHCJIIMH_02142

134. citrate transport via diffusion (extracellular to periplasm)
   citrate(3-) [extracellular space] <-> citrate(3-) [periplasm]
   Genes: IHCJIIMH_00237 or IHCJIIMH_00837 or IHCJIIMH_01298 or IHCJIIMH_02142

Subsystem: Transport, Outer Membrane Porin